Nicotinate and nicotinamide metabolism in Lacticaseibacillus paracasei N1115
Subsystem of Lactobacillus paracasei N1115 (Tjmoutinho/Lactobacillus), a genome-scale metabolic model of Lacticaseibacillus paracasei N1115. It holds 10 reactions and 9 genes.
The model file names no subsystems; reactions are grouped by the subsystem or pathway that their identifiers have in BiGG, VMH, KEGG or MetaCyc, so a group may be only a fragment of its pathway.

- Phosphate + N-Ribosylnicotinamide <-> H+ + Nicotinamide + Ribose 1-phosphate in the cytosol. N-Ribosylnicotinamide:orthophosphate ribosyltransferase (EC 2.4.2.1), encoded by 1446494_._3_._peg_._132.
- H2O + Nicotinamide -> NH3 + Niacin in the cytosol. Nicotinamide amidohydrolase (EC 3.5.1.19, 3.5.1.4), encoded by 1446494_._3_._peg_._2657.
- Phosphate + Nicotinate D-ribonucleoside <-> H+ + Niacin + Ribose 1-phosphate in the cytosol. Nicotinate D-ribonucleoside:orthophosphate ribosyltransferase (EC 2.4.2.1), encoded by 1446494_._3_._peg_._132.
- PPi + Nicotinate ribonucleotide <-> PRPP + Niacin in the cytosol. Nicotinate D-ribonucleotide:diphosphate phosphoribosyltransferase (EC 2.4.2.11), encoded by 1446494_._3_._peg_._2656 or 1446494_._3_._peg_._965.
- H+ + PRPP + Quinolinate -> CO2 + PPi + Nicotinate ribonucleotide in the cytosol. Nicotinate-nucleotide:pyrophosphate phosphoribosyltransferase (carboxylating) (EC 2.4.2.19), encoded by 1446494_._3_._peg_._1662.
- ATP + Nicotinate ribonucleotide <-> PPi + Deamido-NAD in the cytosol. ATP:nicotinamide-nucleotide adenylyltransferase (EC 2.7.7.1, 2.7.7.18), encoded by 1446494_._3_._peg_._1080 or 1446494_._3_._peg_._1080.
- ATP + NH3 + Deamido-NAD -> NAD + PPi + AMP + 2 H+ in the cytosol. deamido-NAD+:ammonia ligase (AMP-forming) (EC 6.3.1.5, 6.3.5.1), encoded by 1446494_._3_._peg_._967.
- ATP + N-Ribosylnicotinamide <-> ADP + H+ + Nicotinamide ribonucleotide in the cytosol. ATP:N-ribosylnicotinamide 5'-phosphotransferase (EC 2.7.1.22), encoded by 1446494_._3_._peg_._1200.
- ATP + Nicotinamide ribonucleotide <-> NAD + PPi in the cytosol. ATP:nicotinamide-nucleotide adenylyltransferase (EC 2.7.7.1, 2.7.7.18), encoded by 1446494_._3_._peg_._1080.
- ATP + NAD <-> NADP + ADP + H+ in the cytosol. ATP:NAD+ 2'-phosphotransferase (EC 2.7.1.23), encoded by 1446494_._3_._peg_._1892.